# Secondary bile acid biosynthesis - Listeria monocytogenes SLCC2376 (serotype 4c)
KEGG pathway lmon00121
Organism: Listeria monocytogenes SLCC2376 (serotype 4c) (Prokaryotes > Bacteria > Bacilli > Listeria)
Genes are placed on KEGG's reference pathway by orthology. The organism may not use every step.
Class: Metabolism > Lipid metabolism

The secondary bile acids are derived from the primary bile acids by the enzymatic action of intestinal bacteria through the process of deconjugation and dehydroxylation. The secondary bile acids in humans include deoxycholic acid and lithocholic acid, formed from the 7alpha-dehydroxylation of cholic acid and chenodeoxycholic acid, respectively.

Genes
* bsh (LMOSLCC2376_2021): bile salt hydrolase [K01442; EC 3.5.1.24]
